# Protein export - Listeria monocytogenes SLCC2540 (serotype 3b)
KEGG pathway lmot03060
Organism: Listeria monocytogenes SLCC2540 (serotype 3b) (Prokaryotes > Bacteria > Bacilli > Listeria)
The steps and any description are KEGG's general ones. This genome's genes are matched to them by orthology.
Class: Genetic Information Processing > Folding, sorting and degradation

The protein export is the active transport of proteins from the cytoplasm to the exterior of the cell, or to the periplasmic compartment in Gram-negative bacteria. The sec dependent pathway is the general protein export system that transports newly synthesized proteins into or across the cell membrane. The translocation channel is formed from a conserved trimeric membrane protein complex, called the Sec61/SecY complex. The twin-arginine translocation (Tat) pathway is another protein transport system that transports folded proteins in bacteria, archaea, and chloroplasts. Many Tat systems comprise three functionally different membrane proteins, TatA, TatB, and TatC, but TatA and TatE seem to have overlapping functions, with TatA having by far the more important role.

[Genes]
* secY (LMOSLCC2540_2653): preprotein translocase, SecY subunit [K03076]
* secE (LMOSLCC2540_0250): preprotein translocase, SecE subunit [K03073]
* secG (LMOSLCC2540_2484): preprotein translocase, SecG subunit [K03075]
* secDF (LMOSLCC2540_1606): protein-export membrane protein SecDF [K12257]
* yajC (LMOSLCC2540_1608): preprotein translocase subunit [K03210]
* oxaA2 (LMOSLCC2540_1430): inner membrane protein oxaA2 precursor [K03217]
* oxaA1 (LMOSLCC2540_2904): membrane protein OxaA 1 precursor [K03217]
* secA2 (LMOSLCC2540_0588): preprotein translocase, SecA subunit [K03070; EC 7.4.2.8]
* secA (LMOSLCC2540_2543): preprotein translocase, SecA subunit [K03070; EC 7.4.2.8]
* ffh (LMOSLCC2540_1882): signal recognition particle protein [K03106; EC 3.6.5.4]
* ftsY (LMOSLCC2540_1884): cell division ABC transporter, substrate-binding protein [K03110]
* tatA (LMOSLCC2540_0375): Sec-independent protein translocase [K03116]
* tatC (LMOSLCC2540_0374): Sec-independent protein translocase [K03118]
* sipX (LMOSLCC2540_1320): signal peptidase I [K03100; EC 3.4.21.89]
* sipY (LMOSLCC2540_1321): signal peptidase I [K03100; EC 3.4.21.89]
* sipZ (LMOSLCC2540_1322): signal peptidase I [K03100; EC 3.4.21.89]
* lspA (LMOSLCC2540_1926): lipoprotein signal peptidase [K03101; EC 3.4.23.36]
